MetaCyc:glucose and glucose-1-phosphate degradation in an organism or community that the file does not name
Subsystem of Model Exported from COBRA Toolbox (emilpaulitz/PCM), a genome-scale metabolic model of an organism or community that the file does not name. It holds 5 reactions and 1 gene.

1. D-glucono-1,5-lactone lactonohydrolase (R01519), EC 3.1.1.17
   H2O, water + D-Glucono-1,5-lactone + 0.447825 prot_standard → D-Gluconic acid  (chloroplast)
   Note: Evidence and GPR from Uniprot or BRENDA

2. Phosphoglucomutase (PGM_h), EC 5.4.2.2
   beta-D-glucose 6-phosphate + 0.0395819 prot_G01431 → Glucose 1-phosphate  (chloroplast)
   Genes: ATBay_0_5G50540

3. Phosphoglucomutase (reversible) (PGM_h_REV), EC 5.4.2.2
   Glucose 1-phosphate + 0.116693 prot_G01431 → beta-D-glucose 6-phosphate  (chloroplast)
   Genes: ATBay_0_5G50540

4. alpha-D-glucose 1,6-phosphomutase (R08639), EC 5.4.2.2
   2 H+, proton + Glucose 1-phosphate + 0.116693 prot_G01431 → D-Glucose 6-phosphate  (chloroplast)
   Genes: ATBay_0_5G50540

5. alpha-D-glucose 1,6-phosphomutase (reversible) (R08639_REV), EC 5.4.2.2
   D-Glucose 6-phosphate + 0.0395819 prot_G01431 → 2 H+, proton + Glucose 1-phosphate  (chloroplast)
   Genes: ATBay_0_5G50540